One subsystem of Generated by homology with MetaCyc database (JunGeng/Microbiota-D3), a genome-scale metabolic model of an organism or community that the file does not name: 3 reactions and 5 genes.

- D-Galactosamine 6-phosphate + H2O -> ammonium + D-tagatofuranose 6-phosphate in the system. D-galactosamine-6-phosphate deaminase/isomerase, encoded by WP_004845575.1. PMID 22711537.
- ATP + D-tagatofuranose 6-phosphate -> ADP + H+ + D-tagatofuranose 1,6-bisphosphate in the system. 6-phosphotagatose kinase;D-tagatose-6-phosphate kinase (EC 2.7.1.144), encoded by WP_004846958.1.
- D-tagatofuranose 1,6-bisphosphate -> glycerone phosphate + D-glyceraldehyde 3-phosphate in the system. tagatose-1,6-bisphosphate aldolase;D-tagatose-1,6-bisphosphate aldolase;D-tagatose-1,6-diphosphate aldolase (EC 4.1.2.40), encoded by WP_004845580.1 or WP_004845581.1 or WP_004846493.1.

Subsystem: D-galactosamine and N-acetyl-D-galactosamine degradation